Cardiolipin Biosynthesis CL(i-12:0/i-17:0/a-25:0/i-17:0) (SMP0052779, PW053687)

Organism: Homo sapiens
Category: Disease

Reactions and transport:
1. NADH + Dihydroxyacetone phosphate + Hydrogen Ion => NAD + Glycerol 3-phosphate; enzyme: Glycerol-3-phosphate dehydrogenase [NAD(+)], cytoplasmic (GPD1)
2. Isododecanoyl-CoA + Glycerol 3-phosphate => Coenzyme A + LPA(i-12:0/0:0); enzyme: Glycerol-3-phosphate acyltransferase 1, mitochondrial (GPAM)
3. LPA(i-12:0/0:0) + Isoheptadecanoyl-CoA => Coenzyme A + PA(i-12:0/i-17:0); enzyme: 1-acyl-sn-glycerol-3-phosphate acyltransferase epsilon (AGPAT5)
4. Cytidine triphosphate + PA(i-12:0/i-17:0) => CDP-DG(i-12:0/i-17:0) + Pyrophosphate; enzyme: Phosphatidate cytidylyltransferase 2 (CDS2); EC 2.7.7.41
5. CDP-DG(i-12:0/i-17:0) + Glycerol 3-phosphate => Cytidine monophosphate + PGP(i-12:0/i-17:0); enzyme: CDP-diacylglycerol--glycerol-3-phosphate 3-phosphatidyltransferase, mitochondrial (PGS1); EC 2.7.8.5
6. PGP(i-12:0/i-17:0) + Water => PG(i-12:0/i-17:0) + Phosphate; enzyme: Phosphatidylglycerophosphatase and protein-tyrosine phosphatase 1 (PTPMT1)
7. PG(i-12:0/i-17:0) + CDP-DG(a-25:0/i-17:0) => Cytidine monophosphate + CL(i-12:0/i-17:0/a-25:0/i-17:0); enzyme: Cardiolipin synthase (CRLS1)

Linked pathways:
Glycolysis via Dihydroxyacetone phosphate

Proteins:
Phosphatidate cytidylyltransferase 2 (CDS2, O95674); Cardiolipin synthase (CRLS1, Q9UJA2); CDP-diacylglycerol--glycerol-3-phosphate 3-phosphatidyltransferase, mitochondrial (PGS1, Q32NB8); Glycerol-3-phosphate acyltransferase 1, mitochondrial (GPAM, Q9HCL2); Glycerol-3-phosphate dehydrogenase [NAD(+)], cytoplasmic (GPD1, P21695); Phosphatidylglycerophosphatase and protein-tyrosine phosphatase 1 (PTPMT1, Q8WUK0); 1-acyl-sn-glycerol-3-phosphate acyltransferase epsilon (AGPAT5, Q9NUQ2)

Metabolites:
CDP-DG(a-25:0/i-17:0); CDP-DG(i-12:0/i-17:0); CL(i-12:0/i-17:0/a-25:0/i-17:0); Coenzyme A; Cytidine monophosphate; Cytidine triphosphate; Dihydroxyacetone phosphate; Glycerol 3-phosphate; Hydrogen Ion; Isododecanoyl-CoA; Isoheptadecanoyl-CoA; LPA(i-12:0/0:0); NAD; NADH; PA(i-12:0/i-17:0); PG(i-12:0/i-17:0); PGP(i-12:0/i-17:0); Phosphate; Pyrophosphate; Water

Summary:
Cardiolipin (CL) is an important component of the inner mitochondrial membrane where it constitutes about 20% of the total lipid composition. It is essential for the optimal function of numerous enzymes that are involved in mitochondrial energy metabolism. (Wikipedia) Cardiolipin biosynthesis occurs mainly in the mitochondria, but there also exists an alternative synthesis route for CDP-diacylglycerol that takes place in the endoplasmic reticulum. This second route may supplement this pathway. All membrane-localized enzymes are coloured dark green in the image. First, dihydroxyacetone phosphate (or glycerone phosphate) from glycolysis is used by the cytosolic enzyme glycerol-3-phosphate dehydrogenase [NAD(+)] to synthesize sn-glycerol 3-phosphate. Second, the mitochondrial outer membrane enzyme glycerol-3-phosphate acyltransferase esterifies an acyl-group to the sn-1 position of sn-glycerol 3-phosphate to form 1-acyl-sn-glycerol 3-phosphate (lysophosphatidic acid or LPA). Third, the enzyme 1-acyl-sn-glycerol-3-phosphate acyltransferase converts LPA into phosphatidic acid (PA or 1,2-diacyl-sn-glycerol 3-phosphate) by esterifying an acyl-group to the sn-2 position of the glycerol backbone. PA is then transferred to the inner mitochondrial membrane to continue cardiolipin synthesis. Fourth, magnesium-dependent phosphatidate cytidylyltransferase catalyzes the conversion of PA into CDP-diacylglycerol. Fifth, CDP-diacylglycerol--glycerol-3-phosphate 3-phosphatidyltransferase synthesizes phosphatidylglycerophosphate (PGP). Sixth, phosphatidylglycerophosphatase and protein-tyrosine phosphatase dephosphorylates PGP to form phosphatidylglycerol (PG). Last, cardiolipin synthase catalyzes the synthesis of cardiolipin by transferring a phosphatidyl group from a second CDP-diacylglycerol to PG. It requires a divalent metal cation cofactor. Newly synthesized cardiolipins undergo remodeling, a process carried out by the enzyme tafazzin. A mutated tafazzin gene disrupts this post-synthetic remodeling and causes Barth syndrome (BTHS), an X-linked human disease (PMID: 16973164). BTHS patients seem to lack acyl specificity and consequently, many potential cardiolipin species can exist (PMID: 16226238).

References:
PMID 16678169, PMID 21173190, PMID 22409430, PMID 18238778, PMID 16460752, PMID 24549054, PMID 7772607, PMID 14702039, PMID 17974005